AGORA2 Escherichia coli P0299917 10: Peptide metabolism
Organism: Escherichia coli P0299917 10
18 reactions and 8 genes.

1. Hydrolysis of L-alanyl-L-aspartate (ALAASP1c), EC 3.4.11.23
   L-alanyl-L-aspartate + H2O <=> L-alanine + L-aspartate  (cytosol)
   Genes: ECP029991710_RS21825 or ECP029991710_RS00900 or ECP029991710_RS10140 or ECP029991710_RS17500 or ECP029991710_RS21360 or ECP029991710_RS18235 or ECP029991710_RS09495 or (ECP029991710_RS18235 or ECP029991710_RS00400)
   MetaNetX MNXR63966

2. Hydrolysis of L-alanyl-L-glutamine (ALAGLN1c), EC 3.4.11.23
   L-alanyl-L-glutamine + H2O <=> L-alanine + L-glutamine  (cytosol)
   Genes: ECP029991710_RS21825 or ECP029991710_RS00900 or ECP029991710_RS10140 or ECP029991710_RS17500 or ECP029991710_RS21360 or ECP029991710_RS18235 or ECP029991710_RS09495 or (ECP029991710_RS00400 or ECP029991710_RS18235)
   MetaNetX MNXR63967

3. Hydrolysis of L-alanyl-L-glutamate (ALAGLU1c), EC 3.4.11.23
   L-alanyl-L-glutamate + H2O <=> L-alanine + L-glutamate  (cytosol)
   Genes: ECP029991710_RS21825 or ECP029991710_RS00900 or ECP029991710_RS10140 or ECP029991710_RS17500 or ECP029991710_RS21360 or ECP029991710_RS18235 or ECP029991710_RS09495 or (ECP029991710_RS00400 or ECP029991710_RS18235)
   MetaNetX MNXR46338

4. Hydrolysis of L-alanylglycine (ALAGLY1c), EC 3.4.11.23
   L-alanylglycine + H2O <=> L-alanine + Glycine  (cytosol)
   Genes: ECP029991710_RS21825 or ECP029991710_RS00900 or ECP029991710_RS10140 or ECP029991710_RS17500 or ECP029991710_RS21360 or ECP029991710_RS18235 or ECP029991710_RS09495 or (ECP029991710_RS18235 or ECP029991710_RS00400)
   MetaNetX MNXR63968

5. Hydrolysis of L-alanyl-L-histidine (ALAHIS1c), EC 3.4.11.23
   L-alanyl-L-histidine + H2O <=> L-alanine + L-histidine  (cytosol)
   Genes: ECP029991710_RS21825 or ECP029991710_RS00900 or ECP029991710_RS10140 or ECP029991710_RS17500 or ECP029991710_RS21360 or ECP029991710_RS18235 or ECP029991710_RS09495 or (ECP029991710_RS00400 or ECP029991710_RS18235)
   MetaNetX MNXR63969

6. Hydrolysis of L-alanyl-L-leucine (ALALEU1c), EC 3.4.11.23
   L-alanyl-L-leucine + H2O <=> L-alanine + L-leucine  (cytosol)
   Genes: ECP029991710_RS21825 or ECP029991710_RS00900 or ECP029991710_RS10140 or ECP029991710_RS17500 or ECP029991710_RS21360 or ECP029991710_RS18235 or ECP029991710_RS09495 or (ECP029991710_RS18235 or ECP029991710_RS00400)
   MetaNetX MNXR14387

7. Hydrolysis of L-alanyl-L-threonine (ALATHR1c), EC 3.4.11.23
   L-alanyl-L-threonine + H2O <=> L-alanine + L-threonine  (cytosol)
   Genes: ECP029991710_RS21825 or ECP029991710_RS00900 or ECP029991710_RS10140 or ECP029991710_RS17500 or ECP029991710_RS21360 or ECP029991710_RS18235 or ECP029991710_RS09495 or (ECP029991710_RS18235 or ECP029991710_RS00400)
   MetaNetX MNXR80879

8. Hydrolysis of L-methionyl-L-alanine (METALA1c), EC 3.4.11.23
   H2O + L-methionyl-L-alanine <=> L-alanine + L-methionine  (cytosol)
   Genes: ECP029991710_RS21825 or ECP029991710_RS00900 or ECP029991710_RS10140 or ECP029991710_RS17500 or ECP029991710_RS21360 or ECP029991710_RS18235 or ECP029991710_RS09495 or (ECP029991710_RS18235 or ECP029991710_RS00400)
   MetaNetX MNXR80876

9. Hydrolysis of Glycyl-L-methionine (GLYMET1c), EC 3.4.11.23
   Glycyl-L-methionine + H2O <=> Glycine + L-methionine  (cytosol)
   Genes: ECP029991710_RS21825 or ECP029991710_RS00900 or ECP029991710_RS10140 or ECP029991710_RS17500 or ECP029991710_RS21360 or ECP029991710_RS18235 or ECP029991710_RS09495 or (ECP029991710_RS18235 or ECP029991710_RS00400)
   MetaNetX MNXR63965

10. Hydrolysis of Glycyl-L-asparagine (GLYASN1c), EC 3.4.11.23
   Glycyl-L-asparagine + H2O <=> L-asparagine + Glycine  (cytosol)
   Genes: ECP029991710_RS21825 or ECP029991710_RS00900 or ECP029991710_RS10140 or ECP029991710_RS17500 or ECP029991710_RS21360 or ECP029991710_RS18235 or ECP029991710_RS09495 or (ECP029991710_RS00400 or ECP029991710_RS18235)
   MetaNetX MNXR63971

11. Hydrolysis of Glycyl-L-aspartate (GLYASP1c), EC 3.4.11.23
   Glycyl-L-aspartate + H2O <=> L-aspartate + Glycine  (cytosol)
   Genes: ECP029991710_RS21825 or ECP029991710_RS00900 or ECP029991710_RS10140 or ECP029991710_RS17500 or ECP029991710_RS21360 or ECP029991710_RS18235 or ECP029991710_RS09495 or (ECP029991710_RS18235 or ECP029991710_RS00400)
   MetaNetX MNXR63975

12. Hydrolysis of Glycyl-L-glutamine (GLYGLN1c), EC 3.4.11.23
   Glycyl-L-glutamine + H2O <=> L-glutamine + Glycine  (cytosol)
   Genes: ECP029991710_RS21825 or ECP029991710_RS00900 or ECP029991710_RS10140 or ECP029991710_RS17500 or ECP029991710_RS21360 or ECP029991710_RS18235 or ECP029991710_RS09495 or (ECP029991710_RS18235 or ECP029991710_RS00400)
   MetaNetX MNXR63972

13. Hydrolysis of Glycyl-L-glutamate (GLYGLU1c), EC 3.4.11.23
   Glycyl-L-glutamate + H2O <=> L-glutamate + Glycine  (cytosol)
   Genes: ECP029991710_RS21825 or ECP029991710_RS00900 or ECP029991710_RS10140 or ECP029991710_RS17500 or ECP029991710_RS21360 or ECP029991710_RS18235 or ECP029991710_RS09495 or (ECP029991710_RS00400 or ECP029991710_RS18235)
   MetaNetX MNXR63973

14. Hydrolysis of Glycylleucine (GLYLEUHYDROc), EC 3.4.11.2
   Glycylleucine + H2O <=> Glycine + L-leucine  (cytosol)
   Genes: ECP029991710_RS21825 or ECP029991710_RS00900 or ECP029991710_RS10140 or ECP029991710_RS17500 or ECP029991710_RS21360 or ECP029991710_RS18235 or ECP029991710_RS09495 or (ECP029991710_RS00400 or ECP029991710_RS18235)
   MetaNetX MNXR100349

15. Hydrolysis of Glycylphenylalanine (GLYPHEHYc), EC 3.4.11.2
   Glycylphenylalanine + H2O <=> Glycine + L-phenylalanine  (cytosol)
   Genes: ECP029991710_RS21825 or ECP029991710_RS00900 or ECP029991710_RS10140 or ECP029991710_RS17500 or ECP029991710_RS21360 or ECP029991710_RS18235 or ECP029991710_RS09495 or (ECP029991710_RS18235 or ECP029991710_RS00400)
   MetaNetX MNXR100357

16. Hydrolysis of Prolylglycine (GLYPROPRO1c), EC 3.4.13.18
   Glycylproline + H2O <=> Glycine + L-proline  (cytosol)
   Genes: ECP029991710_RS21825 or ECP029991710_RS00900 or ECP029991710_RS10140 or ECP029991710_RS17500 or ECP029991710_RS21360 or ECP029991710_RS18235 or ECP029991710_RS09495 or (ECP029991710_RS18235 or ECP029991710_RS00400)
   MetaNetX MNXR100360

17. Hydrolysis of Glycyl-L-tyrosine (GLYTYR1c), EC 3.4.11.23
   Glycyl-L-tyrosine + H2O <=> Glycine + L-tyrosine  (cytosol)
   Genes: ECP029991710_RS21825 or ECP029991710_RS00900 or ECP029991710_RS10140 or ECP029991710_RS17500 or ECP029991710_RS21360 or ECP029991710_RS18235 or ECP029991710_RS09495 or (ECP029991710_RS18235 or ECP029991710_RS00400)
   MetaNetX MNXR29607

18. Gly-Cys aminopeptidase (AMPTASEGC)
   Gly-Cys + H2O => L-cysteine + Glycine  (cytosol)
   Genes: ECP029991710_RS21825 or ECP029991710_RS00900 or ECP029991710_RS10140 or ECP029991710_RS17500 or ECP029991710_RS21360 or ECP029991710_RS18235 or ECP029991710_RS09495 or (ECP029991710_RS18235 or ECP029991710_RS00400)
   MetaNetX MNXR29604

Genes: ECP029991710_RS21825, ECP029991710_RS00900, ECP029991710_RS10140, ECP029991710_RS17500, ECP029991710_RS21360, ECP029991710_RS18235, ECP029991710_RS09495, ECP029991710_RS00400